GCF_000154205.1_ASM15420v1_genomic (zimmmermann-kogadeeva-group/GEMsembler): D-glucosaminate degradation
Organism: an organism or community that the file does not name
3 reactions and 3 genes.

1. 2-dehydro-3-deoxy-D-galactonate-6-phosphate D-glyceraldehyde-3-phosphate-lyase (pyruvate-forming), EC 4.1.2.55, 4.1.2.14
   2-Dehydro-3-deoxy-D-galactonate 6-phosphate ⇌ Pyruvate + Glyceraldehyde3-phosphate  (cytosol)

2. 2-dehydro-3-deoxy-D-gluconate-6-phosphate D-glyceraldehyde-3-phosphate-lyase, EC 4.1.2.55, 4.1.2.14
   2-Keto-3-deoxy-6-phosphogluconate ⇌ Pyruvate + Glyceraldehyde3-phosphate  (cytosol)

3. D-4-Hydroxy-2-oxoglutarate glyoxylate-lyase, EC 4.1.1.112, 4.1.1.3, 7.2.4.2
   (2R)-2-hydroxy-4-oxopentanedioate ⇌ Pyruvate + Glyoxalate  (cytosol)
   Genes: (NZ_DS362240.1_101094_102251 or NZ_DS362241.1_127394_128461) and NZ_DS362244.1_249573_249998

Genes: NZ_DS362240.1_101094_102251, NZ_DS362241.1_127394_128461, NZ_DS362244.1_249573_249998